One subsystem of AGORA2 Escherichia coli P0299917 4, a genome-scale metabolic model of Escherichia coli P0299917 4, version 2.01: 30 reactions and 21 genes.

- D-Arabinose 5-phosphate + H2O + Phosphoenolpyruvate <=> 3-Deoxy-D-manno-octulosonate 8-phosphate + phosphate in the cytosol. 3-deoxy-D-manno-octulosonic-acid 8-phosphate synthease, reversible (EC 2.5.1.55), encoded by ECP02999174_RS07130.
- H2O + 3-Deoxy-D-manno-octulosonate 8-phosphate => 3-Deoxy-D-manno-2-octulosonate + phosphate in the cytosol. 3-deoxy-manno-octulosonate-8-phosphatase (EC 3.1.3.45), encoded by ECP02999174_RS18420.
- CTP + 3-Deoxy-D-manno-2-octulosonate => CMP-3-deoxy-D-manno-octulosonate + Diphosphate in the cytosol. 3-deoxy-manno-octulosonate cytidylyltransferase (EC 2.7.7.38), encoded by ECP02999174_RS05255.
- CMP-3-deoxy-D-manno-octulosonate + KDO-lipid IV(A) <=> CMP + H+ + KDO(2)-lipid IV(A) in the cytosol. 3-deoxy-D-manno-octulosonic acid transferase (EC 2.4.99.13), no gene assigned.
- Dodecanoyl-ACP (n-C12:0ACP) + KDO(2)-lipid IV(A) => acyl carrier protein + KDO(2)-lipid IV(A) with laurate in the cytosol. Endotoxin Synthesis (lauroyl transferase) (EC 2.3.1.-), encoded by ECP02999174_RS13335 or ECP02999174_RS24750 or ECP02999174_RS10710 or ECP02999174_RS06405.
- KDO(2)-lipid IV(A) with laurate + Myristoyl-ACP (n-C14:0ACP) => acyl carrier protein + KDO(2)-lipid (A) in the cytosol. Endotoxin Synthesis (myristoyl transferase) (EC 2.3.1.-), no gene assigned.
- ADP-L-glycero-D-manno-heptose + KDO(2)-lipid (A) => ADP + H+ + heptosyl-kdo2-lipidA in the cytosol. heptosyltransferase I (LPS core synthesis) (EC 2.4.1.-), encoded by ECP02999174_RS20755.
- ADP-L-glycero-D-manno-heptose + heptosyl-kdo2-lipidA => ADP + H+ + heptosyl-heptosyl-kdo2-lipidA in the cytosol. heptosyltransferase II (LPS core synthesis) (EC 2.4.1.-), encoded by ECP02999174_RS20750.
- ATP + heptosyl-heptosyl-kdo2-lipidA => ADP + H+ + phospho-heptosyl-heptosyl-kdo2-lipidA in the cytosol. LPS heptose kinase I (LPS core synthesis) (EC 2.7.1.166), encoded by ECP02999174_RS20790.
- ADP-L-glycero-D-manno-heptose + phospho-heptosyl-heptosyl-kdo2-lipidA => ADP + H+ + heptosyl-phospho-heptosyl-heptosyl-kdo2-lipidA in the cytosol. heptosyltransferase III (LPS core synthesis) (EC 2.4.1.-), encoded by ECP02999174_RS20800.
- ATP + heptosyl-phospho-heptosyl-heptosyl-kdo2-lipidA => ADP + H+ + phospho-heptosyl-phospho-heptosyl-heptosyl-kdo2-lipidA in the cytosol. LPS heptose kinase II (LPS core synthesis) (EC 2.7.1.167), encoded by ECP02999174_RS20775.
- CMP-3-deoxy-D-manno-octulosonate + phospho-heptosyl-phospho-heptosyl-heptosyl-kdo2-lipidA => CMP + H+ + kdo-phospho-heptosyl-phospho-heptosyl-heptosyl-kdo2-lipidA in the cytosol. 3-deoxy-D-manno-octulosonic acid transferase III (LPS core biosynthesis) (EC 2.4.99.12), no gene assigned.
- dTDP-L-rhamnose + kdo-phospho-heptosyl-phospho-heptosyl-heptosyl-kdo2-lipidA => dTDP + H+ + inner core oligosaccharide lipid A (E coli) in the cytosol. rhamnosyltransferase I (LPS core biosynthesis) (EC 2.4.1.-), no gene assigned.
- inner core oligosaccharide lipid A (E coli) + UDPglucose => glucosyl-inner core oligosaccharide lipid A + H+ + UDP in the cytosol. glucosyltransferase I (LPS core synthesis) (EC 2.4.1.-), encoded by ECP02999174_RS20795.
- glucosyl-inner core oligosaccharide lipid A + UDPglucose => galactosyl-glucosyl-inner core oligosaccharide lipid A + H+ + UDP in the cytosol. galactosyltransferase I (LPS core synthesis) (EC 2.4.1.-), no gene assigned.
- galactosyl-glucosyl-inner core oligosaccharide lipid A + UDPglucose => glucosyl-galactosyl-glucosyl-inner core oligosaccharide lipid A + H+ + UDP in the cytosol. glucosyltransferase II (LPS core synthesis) (EC 2.4.1.-), no gene assigned.
- glucosyl-galactosyl-glucosyl-inner core oligosaccharide lipid A + UDPglucose => glucosyl-glucosyl-galactosyl-glucosyl-inner core oligosaccharide lipid A + H+ + UDP in the cytosol. glucosyltransferase III (LPS core synthesis) (EC 2.4.1.-), encoded by ECP02999174_RS20770.
- ADP-L-glycero-D-manno-heptose + glucosyl-glucosyl-galactosyl-glucosyl-inner core oligosaccharide lipid A => ADP + core oligosaccharide lipid A + H+ in the cytosol. heptosyltransferase IV (LPS core synthesis) (EC 2.4.1.56), no gene assigned.
- CMP-3-deoxy-D-manno-octulosonate + 2,3,23-Tetrakis(beta-hydroxymyristoyl)-D-glucosaminyl-1,6-beta-D-glucosamine 1,4-bisphosphate => CMP + H+ + KDO-lipid IV(A) in the cytosol. 3-deoxy-D-manno-octulosonic acid transferase (EC 2.4.99.12), no gene assigned.
- Sedoheptulose 7-phosphate <=> D-Glycero-D-manno-heptose 7-phosphate in the cytosol. sedoheptulose 7-phosphate isomerase (reversible) (EC 5.3.1.-), no gene assigned.
- ATP + D-Glycero-D-manno-heptose 7-phosphate => ADP + D-Glycero-D-manno-heptose 1,7-bisphosphate + H+ in the cytosol. D-glycero-D-manno-heptose 7-phosphate kinase (EC 2.7.1.167, 2.7.7.70), no gene assigned.
- D-Glycero-D-manno-heptose 1,7-bisphosphate + H2O => D-Glycero-D-manno-heptose 1-phosphate + phosphate in the cytosol. D-glycero-D-manno-heptose 1,7-bisphosphate phosphatase (EC 3.1.3.82, 3.1.3.83), encoded by ECP02999174_RS01010.
- ATP + D-Glycero-D-manno-heptose 1-phosphate + H+ => ADP-D-glycero-D-manno-heptose + Diphosphate in the cytosol. D-glycero-D-manno-hepose 1-phosphate adenyltransferase (EC 2.7.1.167, 2.7.7.70), no gene assigned.
- ADP-D-glycero-D-manno-heptose => ADP-L-glycero-D-manno-heptose in the cytosol. ADP-D-glycero-D-manno-heptose epimerase (EC 5.1.3.20), encoded by ECP02999174_RS20745.
- dTDP-4-dehydro-6-deoxy-L-mannose(2-) + H+ + NADPH <=> dTDP-L-rhamnose + NADP+ in the cytosol. dTDP-4-dehydrorhamnose reductase, reversible (EC 1.1.1.133), no gene assigned.
- H2O + UDP-3-O-(3-hydroxytetradecanoyl)-N-acetylglucosamine => Acetate + UDP-3-O-(3-hydroxytetradecanoyl)-D-glucosamine in the cytosol. UDP-3-O-acetylglucosamine deacetylase (EC 3.5.1.108), encoded by ECP02999174_RS00465.
- (R)-3-Hydroxytetradecanoyl-[acyl-carrier protein] + UDP-3-O-(3-hydroxytetradecanoyl)-D-glucosamine => acyl carrier protein + H+ + UDP-2,3-bis(3-hydroxytetradecanoyl)glucosamine in the cytosol. UDP-3-O-(3-hydroxymyristoyl)glucosamine acyltransferase (EC 2.3.1.191), encoded by ECP02999174_RS00885.
- 2,3-Bis(3-hydroxytetradecanoyl)-beta-D-glucosaminyl 1-phosphate + UDP-2,3-bis(3-hydroxytetradecanoyl)glucosamine => H+ + Lipid A Disaccharide + UDP in the cytosol. Lipid A disaccaride synthase (EC 2.4.1.182), encoded by ECP02999174_RS00900.
- ATP + Lipid A Disaccharide => ADP + H+ + 2,3,23-Tetrakis(beta-hydroxymyristoyl)-D-glucosaminyl-1,6-beta-D-glucosamine 1,4-bisphosphate in the cytosol. Tetraacyldisaccharide 4kinase (EC 2.7.1.130), encoded by ECP02999174_RS05240.
- H2O + UDP-2,3-bis(3-hydroxytetradecanoyl)glucosamine => 2 H+ + 2,3-Bis(3-hydroxytetradecanoyl)-beta-D-glucosaminyl 1-phosphate + UMP in the cytosol. UDP-sugar hydrolase (EC 3.6.1.45), encoded by ECP02999174_RS02920.

Subsystem: Lipopolysaccharide biosynthesis